genome-scale metabolic model for Pseudomonas aeruginosa PAO1 (medeirosfilho1/Integration-paeruginosa): Alginate biosynthesis
Organism: Pseudomonas aeruginosa PAO1
3 reactions and 8 genes.

1. Alginate dimmer synthesis/export (cytoplasm to periplasm, irreversible)
   2 GDP-D-mannuronate [cytosol] => 2 GDP [cytosol] + Alginate [periplasm]
   Genes: alg8 [PA3541] and alg44 [PA3542] and algK [PA3543] and algX [PA3546]
   Note: PROTEIN_ASSOCIATION: AlgX and Alg8 and Alg44 and AlgK
PROTEIN_CLASS: null
SOURCE: iMO1056
DGR: null
DGR_ERROR: 2
KEGG: null
METACYC: null
BIGG: null
IMO1056: ALGLi
KEGG_PATHWAY: null
METACYC_PATHWAY: null
MODELSEED_PATHWAY: null
REFERENCES: null

2. Alginate-c5-mannuronan-epimerase (periplasm)
   Alginate => Epimerized Alginate Dimer  (periplasm)
   Genes: algE [PA3544]
   Note: PROTEIN_ASSOCIATION: AlgG
PROTEIN_CLASS: null
SOURCE: iMO1056
DGR: null
DGR_ERROR: 2
KEGG: null
METACYC: null
BIGG: null
IMO1056: ALGNE
KEGG_PATHWAY: null
METACYC_PATHWAY: null
MODELSEED_PATHWAY: null
REFERENCES: null

3. Alginate dimmer o-acetyltransferase (cytoplasm to periplasm, irreversible)
   Acetyl-ACP [cytosol] + Epimerized Alginate Dimer [periplasm] => ACP [cytosol] + Acetylated Alginate [periplasm]
   Genes: algI [PA3548] and algJ [PA3549] and algF [PA3550]
   Note: PROTEIN_ASSOCIATION: AlgJ and AlgI and AlgF
PROTEIN_CLASS: null
SOURCE: iMO1056
DGR: null
DGR_ERROR: 2
KEGG: null
METACYC: null
BIGG: null
IMO1056: ALGNA
KEGG_PATHWAY: null
METACYC_PATHWAY: null
MODELSEED_PATHWAY: null
REFERENCES: null

Genes: alg8, alg44, algK, algX, algI, algJ, algF, algE